One subsystem of KBase model GCF_000014825.1, a genome-scale metabolic model of Rhodopseudomonas palustris BisA53: 3 reactions and 7 genes.
The model file names no subsystems; reactions are grouped by the subsystem or pathway that their identifiers have in BiGG, VMH, KEGG or MetaCyc, so a group may be only a fragment of its pathway.

1. 6-Amino-2-oxohexanoate cyclation
   2-Oxo-6-aminocaproate => H2O + H+ + delta1-Piperideine-2-carboxylate  (cytosol)

2. L-Lysine 2,3-aminomutase, EC 5.4.3.2
   L-Lysine <=> L-beta-Lysine  (cytosol)
   Genes: RPE_RS14715

3. Butanoyl-CoA:(acceptor) 2,3-oxidoreductase, EC 1.3.1.44, 1.3.8.1
   NADH + H+ + Crotonyl-CoA => NAD + Butyryl-CoA  (cytosol)
   Genes: (RPE_RS19110 and RPE_RS19115 and RPE_RS03060) or (RPE_RS00595 and RPE_RS11280 and RPE_RS21525)

Subsystem: Lysine degradation